Lreu_LR1 (Lactobacillus_reuteri_MM41A_GEM), a genome-scale metabolic model of Limosilactobacillus reuteri: subsystems with one or two reactions
The model file names no subsystems; reactions are grouped by the subsystem or pathway that their identifiers have in BiGG, VMH, KEGG or MetaCyc, so a group may be only a fragment of its pathway.

Transport of unknown mechanism
- 4-Aminobenzoate [cytosol] <=> 4-Aminobenzoate [extracellular space]. 4 Aminobenzoate mitochondrial transport via diffusion, no gene assigned.

Valine, leucine, and isoleucine metabolism
- 2-Oxobutanoate + H+ + Pyruvate => (S)-2-Aceto-2-hydroxybutanoate + CO2 in the cytosol. 2-aceto-2-hydroxybutanoate synthase (EC 2.2.1.6), encoded by (b3670_missing and DKZ20_06185) or (b0077_missing and b0078_missing).
- H+ + 2 Pyruvate => (S)-2-Acetolactate + CO2 in the cytosol. Acetolactate synthase (EC 2.2.1.6), encoded by (LLMG_RS06470_missing or LLMG_RS06480_missing or LLMG_RS06485_missing or DKZ20_06185) or ((b0077_missing and b0078_missing) or (b3670_missing and DKZ20_06185)).

Carbohydrate Metabolism
- (S)-2-Acetolactate + H+ => R Acetoin + CO2 in the cytosol. Acetolactate decarboxylase (EC 4.1.1.5), encoded by LLMG_RS07390_missing or DKZ20_06190.
- ATP + Undecaprenol => ADP + H+ + Undecaprenyl phosphate in the cytosol. undecaprenol kinase, encoded by DKZ20_06740.

Riboflavin metabolism
- FMN + H2O => Phosphate + Riboflavin in the cytosol. Acid phosphatase (FMN) (EC 3.1.3.102, 3.1.3.2), encoded by b0446_missing or b3812_missing or DKZ20_10880.

Nucleotides and nucleic acids
- ATP + Deoxycytidine <=> ADP + DCMP + H+ in the cytosol. Deoxycytidine kinase (EC 2.7.1.145, 2.7.1.213, 2.7.1.74), encoded by DKZ20_03380.
- ATP + Deoxyinosine => ADP + DIMP in the cytosol. Deoxyinosine kinase, encoded by DKZ20_05955 or DKZ20_08645.

Vitamins and Cofactor Biosynthesis
- adenosyl-cobyric acid + 1-Aminopropan-2-ol + ATP <=> Adenosyl cobinamide + ADP + H+ + Phosphate in the cytosol. Adenosylcobinamide-phosphate synthase (EC 6.3.1.10), encoded by DKZ20_03715.
- D-4'-Phosphopantothenate + CTP + L-Cysteine => N-((R)-4-Phosphopantothenoyl)-L-cysteine + CDP + H+ + Phosphate in the cytosol. Phosphopantothenate-cysteine ligase (EC 6.3.2.5), encoded by DKZ20_07495.

Thiamine metabolism
- 5-amino-1-(5-phospho-D-ribosyl)imidazole + H2O => 4-Amino-5-hydroxymethyl-2-methylpyrimidine + Glycolaldehyde + 0.5 O2 + Phosphate in the cytosol. 4 amino 5 hydroxymethyl 2 methylpyrimidine synthetase, encoded by lp_3492_missing or lp_1072_missing or DKZ20_10175.
- ATP + Thiamin => AMP + H+ + Thiamine diphosphate in the cytosol. Thiamine diphosphokinase (EC 2.7.6.2), encoded by DKZ20_07535.

IMP Biosynthesis
- 5-amino-1-(5-phospho-D-ribosyl)imidazole + CO2 => 5-amino-1-(5-phospho-D-ribosyl)imidazole-4-carboxylate + H+ in the cytosol. Phosphoribosylaminoimidazole carboxylase (EC 4.1.1.21), encoded by (DKZ20_06200 and DKZ20_06195) or (DKZ20_02710 and DKZ20_06195).

1 2 Propanediol Catabolism
- Nicotinamide adenine dinucleotide + 1-Propanol <=> H+ + Nicotinamide adenine dinucleotide - reduced + Propanal in the cytosol. alcohol dehydrogenase (propanol) (EC 1.1.1.1, 1.1.1.2, 1.1.1.202), encoded by DKZ20_05580 or DKZ20_03655.

Peptidoglycan biosynthesis
- N-Acetyl-D-muramoyl-L-alanine + H2O => N-Acetyl-D-muramoate + L-Alanine in the cytosol. N-acetylmuramoyl-L-alanine amidase (EC 3.5.1.28), encoded by DKZ20_10975 or DKZ20_02910.

Coenzymes and prosthetic groups
- 2-Demethylmenaquinone 7 + S-Adenosyl-L-methionine + Nicotinamide adenine dinucleotide phosphate - reduced => S-Adenosyl-L-homocysteine + Menaquinol 7 + Nicotinamide adenine dinucleotide phosphate in the cytosol. S-adenosylmethione:2-demthylmenaquinone methyltransferase (menaquinone 7), encoded by DKZ20_11315.

ATP-driven transport
- L-Arginine [extracellular space] + ATP [cytosol] + H2O [cytosol] => ADP [cytosol] + L-Arginine [cytosol] + H+ [cytosol] + Phosphate [cytosol]. L-arginine transport via ABC system (EC 3.6.3.21), encoded by DKZ20_06690 or DKZ20_06685.

Biomass and maintenance functions
- ATP + H2O => ADP + H+ + Phosphate in the cytosol. ATP maintenance requirement (EC 3.6.1.15, 3.6.1.3, 3.6.1.5, 3.6.1.8, 3.6.3.1, 3.6.3.10, 3.6.3.11, 3.6.3.12, 3.6.3.14, 3.6.3.15, 3.6.3.16, 3.6.3.17, 3.6.3.18, 3.6.3.19, 3.6.3.2, 3.6.3.20, 3.6.3.21, 3.6.3.22, 3.6.3.23, 3.6.3.24, 3.6.3.25, 3.6.3.26, 3.6.3.27, 3.6.3.28, 3.6.3.29, 3.6.3.3, 3.6.3.30, 3.6.3.31, 3.6.3.32, 3.6.3.33, 3.6.3.34, 3.6.3.35, 3.6.3.36, 3.6.3.37, 3.6.3.38, 3.6.3.39, 3.6.3.4, 3.6.3.40, 3.6.3.41, 3.6.3.42, 3.6.3.43, 3.6.3.44, 3.6.3.46, 3.6.3.47, 3.6.3.48, 3.6.3.49, 3.6.3.5, 3.6.3.50, 3.6.3.51, 3.6.3.52, 3.6.3.53, 3.6.3.54, 3.6.3.6, 3.6.3.7, 3.6.3.8, 3.6.3.9, 3.6.4.1, 3.6.4.10, 3.6.4.11, 3.6.4.12, 3.6.4.13, 3.6.4.2, 3.6.4.3, 3.6.4.4, 3.6.4.5, 3.6.4.6, 3.6.4.7, 3.6.4.8, 3.6.4.9), encoded by b0650_missing or DKZ20_07525.

Transport, Inner Membrane
- Cellobiose [extracellular space] + Phosphoenolpyruvate [cytosol] => 6-Phospho-beta-D-glucosyl-(1,4)-D-glucose [cytosol] + Pyruvate [cytosol]. Cellobiose transport via PEPPyr PTS, encoded by (((DKZ20_09235 and LLMG_RS02230_missing and LLMG_RS02225_missing and LLMG_RS02240_missing and DKZ20_07080) or (DKZ20_09235 and DKZ20_07080)) or ((DKZ20_09230 and b2715_missing and b2415_missing) or (b1737_missing and b1738_missing and b1736_missing and DKZ20_09230 and b2415_missing))) or ((((lp_3008_missing and lp_3009_missing and lp_3010_missing) or (lp_2780_missing and lp_2781_missing)) and DKZ20_09235 and DKZ20_07080) or (DKZ20_09235 and DKZ20_07080)).

Benzoate degradation
- 4-Carboxymuconolactone => 5-Oxo-4,5-dihydrofuran-2-acetate + CO2 + H+ in the cytosol. 4 carboxymuconolactone decarboxylase (EC 4.1.1.44), encoded by LLMG_RS11185_missing or DKZ20_09795.

Membrane bioenergetics
- 2 H+ [cytosol] + Menaquinol 7 [cytosol] + 0.5 O2 [cytosol] => H2O [cytosol] + 2 H+ [extracellular space] + Menaquinone 7 [cytosol]. Menaquinol oxidase  71 protons, encoded by DKZ20_04585 and DKZ20_04580 and DKZ20_04575 and DKZ20_04590. Closed in the default model.
- H+ + Menaquinone 7 + Nicotinamide adenine dinucleotide - reduced => Menaquinol 7 + Nicotinamide adenine dinucleotide in the cytosol. NADH dehydrogenase  Menaquinone 7  no proton, encoded by (DKZ20_04595 or LLMG_RS08715_missing) or (DKZ20_04595 or lp_1069_missing). Closed in the default model.

Folate biosynthesis
- Dihydroneopterin [default] => 2 Amino 4 hydroxy 6 hydroxymethyl 7 8 dihydropteridine [cytosol] + Glycolaldehyde [cytosol]. dihydroneopterin aldolase, encoded by DKZ20_07800.

Amino acids and related molecules
- N Formyl L methionine + H2O => Formate + L-Methionine in the cytosol. Formylmethionine deformylase (EC 3.5.1.31), encoded by DKZ20_03425 or DKZ20_02245.
- H2O + S-Ribosyl-L-homocysteine => L-Homocysteine + D-Ribose in the cytosol. ribosylhomocysteinase (EC 4.4.1.21), encoded by DKZ20_09520.

Cholesterol metabolism
- Farnesyl diphosphate + Isopentenyl diphosphate => Geranylgeranyl diphosphate + Diphosphate in the cytosol. farnesyltranstransferase (EC 2.5.1.29), encoded by DKZ20_07460 or DKZ20_11255.
- Coenzyme A + H+ + Hydroxymethylglutaryl CoA <=> Acetoacetyl-CoA + Acetyl-CoA + H2O in the cytosol. Hydroxymethylglutaryl CoA synthase (EC 2.3.3.10), encoded by DKZ20_04935.

Teichoic acid biosynthesis
- CTP + Glycerol 3-phosphate + H+ => CDPglycerol + Diphosphate in the cytosol. glycerol-3-phosphate cytidylyltransferase (EC 2.7.7.39), encoded by DKZ20_08010.
- all-trans-Hexaprenyl diphosphate + Isopentenyl diphosphate => All-trans-Heptaprenyl diphosphate + Diphosphate in the cytosol. trans-hexaprenyltranstransferase (EC 2.5.1.-), encoded by DKZ20_11255.

Galactose metabolism
- Alpha-D-Galactose 1-phosphate + H+ + UTP <=> Diphosphate + UDPgalactose in the cytosol. Galactose 1 phosphate uridylyltransferase (EC 2.7.7.10, 2.7.7.64), encoded by DKZ20_01620.
- H2O [cytosol] + Raffinose [default] => D-Galactose [cytosol] + Sucrose [default]. Raffinose galactohydrolase (EC 3.2.1, 3.2.1.22), encoded by DKZ20_05225.

Lipopolysaccharide Biosynthesis / Recycling
- Glucosyl-inner core oligosaccharide lipid A + UDPglucose => Galactosyl-glucosyl-inner core oligosaccharide lipid A + H+ + UDP in the cytosol. Galactosyltransferase I (LPS core synthesis), encoded by DKZ20_03080.
- Glucosyl-O-acetyl-rhamanosyl-N-acetylglucosamyl-undecaprenyl diphosphate + UDP-D-galacto-1,4-furanose => Galactofuranosyl-glucosyl-O-acetyl-rhamanosyl-N-acetylglucosamyl-undecaprenyl diphosphate + H+ + UDP in the cytosol. Galactofuranosyltransferase (LPS O16 antigen biosynthesis), encoded by DKZ20_03085.

Glutamate metabolism
- ATP + L-Glutamate + Ammonium => ADP + L-Glutamine + H+ + Phosphate in the cytosol. Glutamine synthetase (EC 6.3.1.2), encoded by DKZ20_03315.
- L-Glutamine + H2O => L-Glutamate + Ammonium in the cytosol. Glutaminase (EC 1.4.1.13, 1.4.7.1, 3.5.1.2, 3.5.1.38, 4.3.3.6, 6.3.4.2, 6.3.5.2, 6.3.5.4, 6.3.5.5), encoded by b0485_missing or DKZ20_10810.

Putative Transporters
- 4-Aminobutanoate [cytosol] + L-Glutamate [default] <=> 4-Aminobutanoate [extracellular space] + L-Glutamate [cytosol]. 4-aminobutyrate/glutamate antiport, encoded by LLMG_RS05965_missing.

Glyoxylate Metabolism
- ATP + (R)-Glycerate => 3-Phospho-D-glycerate + ADP + H+ in the cytosol. glycerate kinase (EC 2.7.1.31), encoded by DKZ20_02205.

Histidine metabolism
- H+ + L-Histidine => CO2 + Histamine in the cytosol. histidine decarboxylase (EC 4.1.1.22, 4.1.1.28), encoded by DKZ20_01920.
- ATP + Alpha-D-Ribose 5-phosphate <=> AMP + H+ + 5-Phospho-alpha-D-ribose 1-diphosphate in the cytosol. Phosphoribosylpyrophosphate synthetase (EC 2.7.6.1), encoded by (DKZ20_06580 or LLMG_RS10225_missing) or (DKZ20_06580 or DKZ20_02145).

Starch and sucrose metabolism
- H2O + Maltose => 2 D-Glucose in the cytosol. alpha-glucosidase (EC 3.2.1.20), encoded by DKZ20_10525.
- Maltose + Phosphate <=> Beta D Glucose 1 phosphate + D-Glucose in the cytosol. Maltose phosphorylase (EC 2.4.1.8), encoded by ((DKZ20_06305 or LLMG_RS02310_missing) or (DKZ20_06305 or lp_0028_missing or lp_1730_missing or lp_3530_missing)) or (DKZ20_06305 or DKZ20_08700).

Nicotinate and nicotinamide metabolism
- H+ + Nicotinate + 5-Phospho-alpha-D-ribose 1-diphosphate => Nicotinate D-ribonucleotide + Diphosphate in the cytosol. NAPRTase (rev) (EC 2.4.2.11), encoded by DKZ20_07285 or DKZ20_04230.

Aromatic Compounds Degradation, Nicotinic acid pathway
- H2O + Maleamate => Maleate + Ammonium in the cytosol. Pyrazinamidase (EC 3.5.1.107), encoded by DKZ20_07290.

Fructose and mannose metabolism
- Nicotinamide adenine dinucleotide [cytosol] + D-Sorbitol [default] => D-Fructose [cytosol] + H+ [cytosol] + Nicotinamide adenine dinucleotide - reduced [cytosol]. D sorbitol dehydrogenase (EC 1.1.1.14, 1.1.1.15), encoded by DKZ20_07215.

PEP-dependent transporter
- Phosphoenolpyruvate [cytosol] + D-Sorbitol [extracellular space] => Pyruvate [cytosol] + D-Sorbitol 6-phosphate [cytosol]. D-sorbitol transport via PEP:Pyr PTS, encoded by ((lp_3652_missing and lp_3653_missing and lp_3654_missing) or (lp_3618_missing and lp_3619_missing and lp_3620_missing)) and DKZ20_09235 and DKZ20_07080.

Selenoamino acid metabolism
- Reduced dithiothreitol + L-Selenocysteine => L-Alanine + Oxidized dithiothreitol + H+ + Selenide in the cytosol. selenocysteine lyase, encoded by DKZ20_10750 or DKZ20_02115 or DKZ20_05315.

Transport, Outer Membrane Porin
- Sucrose [extracellular space] <=> Sucrose [default]. Sucrose transport via permease, encoded by DKZ20_05820.

Tryptophan metabolism
- 2-Oxoglutarate + L-Tryptophan <=> L-Glutamate + Indolepyruvate in the cytosol. Tryptophan transaminase (EC 2.6.1.27), encoded by DKZ20_09750 or (DKZ20_09980 or lp_2684_missing).

Polyprenyl Metabolism
- all-trans-Decaprenyl diphosphate + Isopentenyl diphosphate => Diphosphate + Undecaprenyl diphosphate in the cytosol. undecaprenyl-diphosphate synthase, encoded by DKZ20_08015.